One subsystem of AGORA2 Streptococcus infantarius subsp infantarius ATCC BAA 102, a genome-scale metabolic model of Streptococcus infantarius subsp infantarius ATCC BAA 102, version 2.01: 22 reactions and 17 genes.

- 2 ATP + L-glutamine + Water + Bicarbonate => 2 ADP + Carbamoyl phosphate + L-glutamate + 2 proton + hydrogenphosphate in the cytosol. Carbamoyl-Phosphate Synthase (Glutamine-Hydrolysing) (EC 6.3.5.5), encoded by 471872.6.249_4.peg or 471872.6.250_1.peg. Rhea 18636; KEGG R00575; MetaNetX MNXR96485.
- L-aspartate + Carbamoyl phosphate => N-Carbamoyl-L-aspartate + proton + hydrogenphosphate in the cytosol. aspartate carbamoyltransferase (EC 2.1.3.2), encoded by 471872.6.248_5.peg. Rhea 20016; KEGG R01397; MetaNetX MNXR96080.
- ATP + L-glutamine + Water + UTP => ADP + CTP + L-glutamate + 2 proton + hydrogenphosphate in the cytosol. CTP Synthase (Glutamine) (EC 6.3.4.2), encoded by 471872.6.50_19.peg. Rhea 26429; KEGG R00573; MetaNetX MNXR96945.
- (S)-dihydroorotate + Fumarate => Orotate + Succinate in the cytosol. Fumarate dependent DHORD (EC 1.3.98.1), encoded by 471872.6.522_9.peg.
- Orotate + 5-Phospho-alpha-D-ribose 1-diphosphate => Orotidine 5-phosphate + Diphosphate in the cytosol. Orotidine-5-phosphate pyrophosphate phosphoribosyltransferase (EC 2.4.2.10), encoded by 471872.6.1372_13.peg. MetaNetX MNXR69599.
- proton + Orotidine 5-phosphate => Carbon dioxide + UMP in the cytosol. Orotidine-5-Phosphate Decarboxylase (EC 4.1.1.23), encoded by 471872.6.1371_14.peg. Rhea 11599; KEGG R00965; MetaNetX MNXR102190.
- (S)-dihydroorotate + O2 => Hydrogen peroxide + Orotate in the cytosol. (S)-Dihydroorotateoxygen oxidoreductase (EC 1.3.3.1), encoded by (471872.6.peg.1369 and 471872.6.peg.1370) or (471872.6.peg.1369 and 471872.6.peg.522). MetaNetX MNXR1569.
- ATP + Uridine => ADP + proton + UMP in the cytosol. Uridine Kinase (ATP:Uridine) (EC 2.7.1.213, 2.7.1.48), encoded by 471872.6.peg.1201. KEGG R00964; MetaNetX MNXR105162.
- Cytidine + dCTP => CMP + dCDP + proton in the cytosol. cytidine kinase (dCTP:Cytidine) (EC 2.7.1.48), encoded by 471872.6.peg.1201. MetaNetX MNXR73903.
- Cytidine + dUTP => CMP + dUDP + proton in the cytosol. cytidine kinase (dUTP:Cytidine) (EC 2.7.1.48), encoded by 471872.6.peg.1201. MetaNetX MNXR73904.
- Cytidine + dATP => CMP + dADP + proton in the cytosol. cytidine kinase (dATP:Cytidine) (EC 2.7.1.48), encoded by 471872.6.peg.1201. MetaNetX MNXR59265.
- Cytidine + dGTP => CMP + dGDP + proton in the cytosol. cytidine kinase (dGTP:Cytidine) (EC 2.7.1.48), encoded by 471872.6.peg.1201. MetaNetX MNXR73843.
- Cytidine + dTTP => CMP + dTDP + proton in the cytosol. cytidine kinase (dTTP:Cytidine) (EC 2.7.1.48), encoded by 471872.6.peg.1201. MetaNetX MNXR73844.
- GTP + Uridine => GDP + proton + UMP in the cytosol. uridine kinase (GTP:Uridine) (EC 2.7.1.48), encoded by 471872.6.peg.1201. KEGG R00968; MetaNetX MNXR105163.
- ITP(3-) + Uridine => proton + IDP(3-) + UMP in the cytosol. uridine kinase (ITP:Uridine) (EC 2.7.1.48), encoded by 471872.6.peg.1201. KEGG R00970; MetaNetX MNXR105164.
- Uridine + UTP => proton + UDP + UMP in the cytosol. uridine kinase (UTP:Uridine) (EC 2.7.1.48), encoded by 471872.6.peg.1201. MetaNetX MNXR73712.
- dCTP + Uridine => dCDP + proton + UMP in the cytosol. uridine kinase (dCTP:Uridine) (EC 2.7.1.48), encoded by 471872.6.peg.1201. MetaNetX MNXR73895.
- dUTP + Uridine => dUDP + proton + UMP in the cytosol. uridine kinase (dUTP:Uridine) (EC 2.7.1.48), encoded by 471872.6.peg.1201. MetaNetX MNXR73896.
- dATP + Uridine => dADP + proton + UMP in the cytosol. uridine kinase (dATP:Uridine) (EC 2.7.1.48), encoded by 471872.6.peg.1201. MetaNetX MNXR59266.
- dGTP + Uridine => dGDP + proton + UMP in the cytosol. uridine kinase (dGTP:Uridine) (EC 2.7.1.48), encoded by 471872.6.peg.1201. MetaNetX MNXR73814.
- dTTP + Uridine => dTDP + proton + UMP in the cytosol. uridine kinase (dTTP:Uridine) (EC 2.7.1.48), encoded by 471872.6.peg.1201. MetaNetX MNXR73845.
- alpha-D-Ribose 5-phosphate + uracil <=> Water + Pseudouridine 5-phosphate in the cytosol. yUMP synthetase (EC 4.2.1.70), encoded by (471872.6.peg.1118 and 471872.6.peg.57) or (471872.6.peg.1166 and 471872.6.peg.1705 and 471872.6.peg.244) or (471872.6.peg.1440 and 471872.6.peg.1705 and 471872.6.peg.244). MetaNetX MNXR70083.

Genes: 471872.6.248_5.peg, 471872.6.249_4.peg, 471872.6.250_1.peg, 471872.6.50_19.peg, 471872.6.522_9.peg, 471872.6.peg.1369, 471872.6.peg.1370, 471872.6.peg.522, 471872.6.1371_14.peg, 471872.6.1372_13.peg, 471872.6.peg.1201, 471872.6.peg.1118, 471872.6.peg.57, 471872.6.peg.1166, 471872.6.peg.1705, 471872.6.peg.244, 471872.6.peg.1440

Subsystem: Pyrimidine synthesis